# Degradation of aromatic compounds - Bacillus cereus 03BB102
KEGG pathway bcx01220
Organism: Bacillus cereus 03BB102 (Prokaryotes > Bacteria > Bacilli > Bacillus)
Genes are placed on KEGG's reference pathway by orthology. The organism may not use every step.
Class: Pathway map

Microorganisms are known to be capable of degrading diverse chemical substances including man-made chemicals in the environment that are mostly aromatic compounds. This diagram illustrates combination patterns of reaction modules for biodegradation of aromatic compounds, consisting of three main types of ring dihydroxylation modules, followed by meta- or ortho-cleavage modules, together with an optional preprocessing module for converting methyl group to carboxyl group on the aromatic ring.

## Catechol meta-cleavage, catechol => acetyl-CoA / 4-methylcatechol => propanoyl-CoA (module M00569, complete in this genome)
Step 1: Catechol => 2-Hydroxymuconate semialdehyde. Catechol + Oxygen <=> 2-Hydroxymuconate semialdehyde (R00816, EC 1.13.11.2). Catalysed by catechol 2,3-dioxygenase: BCA_3606, BCA_4472.
Step 2: 2-Hydroxymuconate semialdehyde => 2-Hydroxymuconate. 2-Hydroxymuconate semialdehyde + NAD+ + H2O <=> 2-Hydroxymuconate + NADH + H+ (R02762, EC 1.2.1.85). Catalysed by aminomuconate-semialdehyde/2-hydroxymuconate-6-semialdehyde dehydrogenase: BCA_2152.
Step 3: 2-Hydroxymuconate <=> gamma-Oxalocrotonate (R03966, EC 5.3.2.6). Catalysed by 4-oxalocrotonate tautomerase: BCA_2157, BCA_5528.
Step 4: gamma-Oxalocrotonate => 2-Hydroxy-2,4-pentadienoate. gamma-Oxalocrotonate <=> 2-Hydroxy-2,4-pentadienoate + CO2 (R02602, EC 4.1.1.77). Catalysed by 2-oxo-3-hexenedioate decarboxylase: BCA_2156.
Step 5: 2-Hydroxy-2,4-pentadienoate => 4-Hydroxy-2-oxopentanoate. 2-Hydroxy-2,4-pentadienoate + H2O <=> 4-Hydroxy-2-oxopentanoate (R02601, EC 4.2.1.80). Catalysed by 2-keto-4-pentenoate hydratase: BCA_2153.
Step 6: 4-Hydroxy-2-oxopentanoate => Pyruvate + Acetaldehyde. Acetaldehyde + Pyruvate <=> 4-Hydroxy-2-oxopentanoate (R00750, EC 4.1.3.39). Catalysed by 4-hydroxy 2-oxovalerate aldolase: dmpG (BCA_2155).
Step 7: Acetaldehyde => Acetyl-CoA. Acetaldehyde + CoA + NAD+ <=> Acetyl-CoA + NADH + H+ (R00228, EC 1.2.1.10). Catalysed by acetaldehyde dehydrogenase / alcohol dehydrogenase: BCA_4483; acetaldehyde dehydrogenase: BCA_2154.
Step 8: New starting compound: 4-Methylcatechol => 2-Hydroxy-5-methyl-cis,cis-muconic semialdehyde. 4-Methylcatechol + Oxygen <=> 2-Hydroxy-5-methyl-cis,cis-muconic semialdehyde (R05295, EC 1.13.11.2). Catalysed by catechol 2,3-dioxygenase: BCA_3606, BCA_4472.
Step 9: 2-Hydroxy-5-methyl-cis,cis-muconic semialdehyde => 2-Hydroxy-5-methyl-cis,cis-muconate. 2-Hydroxy-5-methyl-cis,cis-muconic semialdehyde + NAD+ + H2O <=> 2-Hydroxy-5-methyl-cis,cis-muconate + NADH + H+ (R05353, EC 1.2.1.85). Catalysed by aminomuconate-semialdehyde/2-hydroxymuconate-6-semialdehyde dehydrogenase: BCA_2152.
Step 10: 2-Hydroxy-5-methyl-cis,cis-muconate <=> 2-Oxo-5-methyl-cis-muconate (R05389, EC 5.3.2.6). Catalysed by 4-oxalocrotonate tautomerase: BCA_2157, BCA_5528.
Step 11: 2-Oxo-5-methyl-cis-muconate => 2-Hydroxy-cis-hex-2,4-dienoate. 2-Oxo-5-methyl-cis-muconate <=> 2-Hydroxy-cis-hex-2,4-dienoate + CO2 (R05374, EC 4.1.1.77). Catalysed by 2-oxo-3-hexenedioate decarboxylase: BCA_2156.
Step 12: 2-Hydroxy-cis-hex-2,4-dienoate => 4-Hydroxy-2-oxohexanoic acid. Reaction R05864. No gene is listed for this step.
Step 13: 4-Hydroxy-2-oxohexanoic acid => Pyruvate + Propanal. Reaction R05298. No gene is listed for this step.
Step 14: Propanal => Propanoyl-CoA. Reaction R09097. No gene is listed for this step.

## Further reactions
* 2-Carboxy-2,5-dihydro-5-oxofuran-2-acetate => 2-Oxo-2,3-dihydrofuran-5-acetate. 2-Carboxy-2,5-dihydro-5-oxofuran-2-acetate <=> 2-Oxo-2,3-dihydrofuran-5-acetate + CO2 (R03470, EC 4.1.1.44). Catalysed by 4-carboxymuconolactone decarboxylase: BCA_2006.
* 2,3-Dihydroxytoluene => 2-Hydroxy-6-keto-2,4-heptadienoate. 2,3-Dihydroxytoluene + Oxygen <=> 2-Hydroxy-6-keto-2,4-heptadienoate (R04089, EC 1.13.11.2). Catalysed by catechol 2,3-dioxygenase: BCA_3606, BCA_4472.
* 4-Hydroxyphenylacetate => 3,4-Dihydroxyphenylacetate. 4-Hydroxyphenylacetate + Oxygen + NADH + H+ <=> 3,4-Dihydroxyphenylacetate + NAD+ + H2O (R02698, EC 1.14.14.9). Catalysed by anthranilate 3-monooxygenase (FAD) / 4-hydroxyphenylacetate 3-monooxygenase: BCA_2146.
* 3-Vinylcatechol => 2-Hydroxy-6-oxoocta-2,4,7-trienoate. 3-Vinylcatechol + Oxygen <=> 2-Hydroxy-6-oxoocta-2,4,7-trienoate (R05404, EC 1.13.11.2). Catalysed by catechol 2,3-dioxygenase: BCA_3606, BCA_4472.
* 1-Hydroxymethylnaphthalene => 1-Naphthaldehyde. 1-Hydroxymethylnaphthalene + NAD+ <=> 1-Naphthaldehyde + NADH + H+ (R06917, EC 1.1.1.1). Catalysed by S-(hydroxymethyl)glutathione dehydrogenase / alcohol dehydrogenase: BCA_3189; acetaldehyde dehydrogenase / alcohol dehydrogenase: BCA_4483; alcohol dehydrogenase, propanol-preferring: BCA_2350.
* (2-Naphthyl)methanol => 2-Naphthaldehyde. (2-Naphthyl)methanol + NAD+ <=> 2-Naphthaldehyde + NADH + H+ (R06927, EC 1.1.1.1). Catalysed by S-(hydroxymethyl)glutathione dehydrogenase / alcohol dehydrogenase: BCA_3189; acetaldehyde dehydrogenase / alcohol dehydrogenase: BCA_4483; alcohol dehydrogenase, propanol-preferring: BCA_2350.

## Modules complete in this genome
* Catechol meta-cleavage, catechol => acetyl-CoA / 4-methylcatechol => propanoyl-CoA (M00569)
